Pathway: Tryptophan metabolism - Streptomyces sp. ICC4
KEGG pathway stic00380
Organism: Streptomyces sp. ICC4 (Prokaryotes > Bacteria > Actinomycetota > Streptomyces)
The steps and any description are KEGG's general ones. This genome's genes are matched to them by orthology.
Only part of this genome's gene assignments is listed here.
Class: Metabolism > Amino acid metabolism

## Reactions
L-Tryptophan => L-Formylkynurenine. L-Tryptophan + Oxygen <=> L-Formylkynurenine (R00678, EC 1.13.11.11). Catalysed by tryptophan 2,3-dioxygenase: DRB89_03725.
3-Hydroxy-L-kynurenine => 3-Hydroxyanthranilate. 3-Hydroxy-L-kynurenine + H2O <=> 3-Hydroxyanthranilate + L-Alanine (R02668, EC 3.7.1.3). Catalysed by kynureninase: kynU (DRB89_03730).
3-Hydroxyanthranilate => Cinnavalininate. 2 3-Hydroxyanthranilate + 4 Oxygen <=> Cinnavalininate + 2 Superoxide + 2 Hydrogen peroxide + 2 H+ (R02670, EC 1.11.1.21, 1.11.1.6). Catalysed by catalase: DRB89_08545, DRB89_12120, DRB89_17105; catalase-peroxidase: katG (DRB89_04645).
Indole-3-acetaldehyde => Indole-3-acetate. Indole-3-acetaldehyde + NAD+ + H2O <=> Indole-3-acetate + NADH + H+ (R02678, EC 1.2.1.3). Catalysed by aldehyde dehydrogenase (NAD+): DRB89_20115, DRB89_21565, DRB89_25940, DRB89_35360, DRB89_39040.
(Indol-3-yl)acetamide => Indole-3-acetate. (Indol-3-yl)acetamide + H2O <=> Indole-3-acetate + Ammonia (R03096, EC 3.5.1.4). Catalysed by amidase: DRB89_30485.
3-Indoleacetonitrile => Indole-3-acetate. 3-Indoleacetonitrile + 2 H2O <=> Indole-3-acetate + Ammonia (R03093, EC 3.5.5.1). Catalysed by nitrilase: DRB89_38765.
L-Formylkynurenine => Formylanthranilate. L-Formylkynurenine + H2O <=> Formylanthranilate + L-Alanine (R03936, EC 3.7.1.3). Catalysed by kynureninase: kynU.
L-Kynurenine => Anthranilate. L-Kynurenine + H2O <=> Anthranilate + L-Alanine (R00987, EC 3.7.1.3). Catalysed by kynureninase: kynU.
3-Hydroxykynurenamine => 4,8-Dihydroxyquinoline. 3-Hydroxykynurenamine + Oxygen <=> 4,8-Dihydroxyquinoline + Ammonia + Hydrogen peroxide (R04907, EC 1.4.3.4). Catalysed by monoamine oxidase: DRB89_15335, DRB89_32015.
2-Oxoadipate => Glutaryl-CoA. 2-Oxoadipate + CoA + NAD+ <=> Glutaryl-CoA + CO2 + NADH + H+ (R01933, EC 1.2.1.-). Catalysed by dihydrolipoyl dehydrogenase: lpdA (DRB89_10625).
Glutaryl-CoA => Crotonoyl-CoA. Glutaryl-CoA + Electron-transferring flavoprotein <=> Crotonoyl-CoA + Reduced electron-transferring flavoprotein + CO2 (R02488, EC 1.3.8.6). Catalysed by glutaryl-CoA dehydrogenase: DRB89_17505.
Crotonoyl-CoA => (S)-3-Hydroxybutanoyl-CoA. (S)-3-Hydroxybutanoyl-CoA <=> Crotonoyl-CoA + H2O (R03026, EC 4.2.1.17). Catalysed by enoyl-CoA hydratase: DRB89_23795; 3-hydroxyacyl-CoA dehydrogenase / enoyl-CoA hydratase / 3-hydroxybutyryl-CoA epimerase: DRB89_25075.
(S)-3-Hydroxybutanoyl-CoA => Acetoacetyl-CoA. (S)-3-Hydroxybutanoyl-CoA + NAD+ <=> Acetoacetyl-CoA + NADH + H+ (R01975, EC 1.1.1.35). Catalysed by 3-hydroxyacyl-CoA dehydrogenase / enoyl-CoA hydratase / 3-hydroxybutyryl-CoA epimerase: DRB89_25075.
Acetoacetyl-CoA => Acetyl-CoA. 2 Acetyl-CoA <=> CoA + Acetoacetyl-CoA (R00238, EC 2.3.1.9). Catalysed by acetyl-CoA C-acetyltransferase: DRB89_01365, DRB89_07530, DRB89_10305, DRB89_25070.
5-Hydroxykynurenamine => 4,6-Dihydroxyquinoline. 5-Hydroxykynurenamine + H2O + Oxygen <=> 4,6-Dihydroxyquinoline + Ammonia + Hydrogen peroxide + H2O (R04908, EC 1.4.3.4). Catalysed by monoamine oxidase: DRB89_15335, DRB89_32015.
Serotonin => 5-Hydroxyindoleacetaldehyde. Serotonin + H2O + Oxygen <=> 5-Hydroxyindoleacetaldehyde + Ammonia + Hydrogen peroxide (R02908, EC 1.4.3.4). Catalysed by monoamine oxidase: DRB89_15335, DRB89_32015.
5-Hydroxyindoleacetaldehyde => 5-Hydroxyindoleacetate. 5-Hydroxyindoleacetaldehyde + NAD+ + H2O <=> 5-Hydroxyindoleacetate + H+ + NADH (R04903, EC 1.2.1.3). Catalysed by aldehyde dehydrogenase (NAD+): DRB89_20115, DRB89_21565, DRB89_25940, DRB89_35360, DRB89_39040.
Tryptamine => Indole-3-acetaldehyde. Tryptamine + H2O + Oxygen <=> Indole-3-acetaldehyde + Ammonia + Hydrogen peroxide (R02173, EC 1.4.3.4). Catalysed by monoamine oxidase: DRB89_15335, DRB89_32015.
